A KEGG organism pathway
Organism: Chloroflexus aggregans (Prokaryotes > Bacteria > Chloroflexota > Chloroflexus) (part 2 of 7)
Derived from the reference map by orthology, which does not show that the pathway is active here.

## Reaction sequence 10 (genes listed for only part of it)
(6) 9,9'-dicis-zeta-Carotene <=> 7,9,9'-tricis-Neurosporene. Reaction R09656. No gene is listed for this step.
(7) 7,9,9'-tricis-Neurosporene <=> 7,9,7',9'-tetracis-Lycopene. Reaction R09658. No gene is listed for this step.
(8) 7,9,7',9'-tetracis-Lycopene <=> Lycopene. Reaction R07512. No gene is listed for this step.
(9) From the product of step 2: 15-cis-Phytoene <=> all-trans-Phytofluene. 15-cis-Phytoene + Acceptor <=> all-trans-Phytofluene + Reduced acceptor (R09692, EC 1.3.99.28, 1.3.99.29, 1.3.99.31). Catalysed by phytoene desaturase: Cagg_2128, Cagg_2970.
(10) all-trans-Phytofluene <=> all-trans-zeta-Carotene. all-trans-Phytofluene + Acceptor <=> all-trans-zeta-Carotene + Reduced acceptor (R04787, EC 1.3.5.5, 1.3.99.28, 1.3.99.29, 1.3.99.31). Catalysed by 15-cis-phytoene desaturase: Cagg_3041; phytoene desaturase: Cagg_2128, Cagg_2970.
(11) all-trans-zeta-Carotene <=> all-trans-Neurosporene. all-trans-zeta-Carotene + Reduced acceptor + Oxygen <=> all-trans-Neurosporene + 2 H2O + Acceptor (R04798, EC 1.3.99.26, 1.3.99.28, 1.3.99.31). Catalysed by phytoene desaturase: Cagg_2128, Cagg_2970.
(12) all-trans-Neurosporene <=> Lycopene. all-trans-Neurosporene + Reduced acceptor + Oxygen <=> Lycopene + Acceptor + 2 H2O (R04800, EC 1.3.99.26, 1.3.99.31). Catalysed by phytoene desaturase: Cagg_2128, Cagg_2970.

## Reaction sequence 11 (genes listed for only part of it)
(1) Acetyl-CoA + Oxaloacetate <=> Citrate. Reaction R00351 (Cagg_3738), as in step 1 of reaction sequence 3.
(2) Citrate <=> cis-Aconitate. Reaction R01325 (Cagg_3721), as in step 2 of reaction sequence 3.
(3) cis-Aconitate <=> Isocitrate. Reaction R01900 (Cagg_3721), as in step 2 of reaction sequence 3.
(4) Isocitrate <=> Glyoxylate. Isocitrate <=> Succinate + Glyoxylate (R00479, EC 4.1.3.1). Catalysed by isocitrate/methylisocitrate lyase: Cagg_0040.
(5) Acetyl-CoA + Glyoxylate <=> (S)-Malate. (S)-Malate + CoA <=> Acetyl-CoA + H2O + Glyoxylate (R00472, EC 2.3.3.9). Catalysed by malate synthase: Cagg_3782. Alternatively: Reaction R00473 (Cagg_1328), as in step 14 of reaction sequence 2. Then: L-Malyl-CoA + H2O <=> (S)-Malate + CoA (R10612). No gene is listed for this reaction.
(6) (S)-Malate <=> Oxaloacetate. Reaction R00342 (Cagg_2290), as in step 10 of reaction sequence 3.

## Reaction sequence 12
(1) Chorismate <=> Anthranilate. Chorismate + Ammonia <=> Anthranilate + Pyruvate + H2O (R00985, EC 4.1.3.27). Catalysed by anthranilate synthase component I: Cagg_2120; anthranilate synthase component II: Cagg_2749. Alternatively: Chorismate + L-Glutamine <=> Anthranilate + Pyruvate + L-Glutamate (R00986, EC 4.1.3.27). Catalysed by anthranilate synthase component I: Cagg_2120; anthranilate synthase component II: Cagg_2749.
(2) Anthranilate <=> N-(5-Phospho-D-ribosyl)anthranilate. N-(5-Phospho-D-ribosyl)anthranilate + Diphosphate <=> Anthranilate + 5-Phospho-alpha-D-ribose 1-diphosphate (R01073, EC 2.4.2.18). Catalysed by anthranilate phosphoribosyltransferase: Cagg_2768.
(3) N-(5-Phospho-D-ribosyl)anthranilate <=> 1-(2-Carboxyphenylamino)-1-deoxy-D-ribulose 5-phosphate (R03509, EC 5.3.1.24). Catalysed by phosphoribosylanthranilate isomerase: Cagg_3704.
(4) 1-(2-Carboxyphenylamino)-1-deoxy-D-ribulose 5-phosphate <=> Indoleglycerol phosphate. 1-(2-Carboxyphenylamino)-1-deoxy-D-ribulose 5-phosphate <=> Indoleglycerol phosphate + CO2 + H2O (R03508, EC 4.1.1.48). Catalysed by indole-3-glycerol phosphate synthase: Cagg_2300.
(5) Indoleglycerol phosphate <=> L-Tryptophan. L-Serine + Indoleglycerol phosphate <=> L-Tryptophan + D-Glyceraldehyde 3-phosphate + H2O (R02722, EC 4.2.1.20). Catalysed by tryptophan synthase alpha chain: Cagg_2808; tryptophan synthase beta chain: Cagg_3701; tryptophan synthase beta chain: Cagg_2123.

## Reaction sequence 13
(1) L-Glutamate <=> N-Acetyl-L-glutamate. Acetyl-CoA + L-Glutamate <=> CoA + N-Acetyl-L-glutamate (R00259, EC 2.3.1.1). Catalysed by amino-acid N-acetyltransferase: Cagg_0263; glutamate N-acetyltransferase / amino-acid N-acetyltransferase: Cagg_0266.
(2) N-Acetyl-L-glutamate <=> N-Acetyl-L-glutamate 5-phosphate. ATP + N-Acetyl-L-glutamate <=> ADP + N-Acetyl-L-glutamate 5-phosphate (R02649, EC 2.7.2.8). Catalysed by acetylglutamate kinase: Cagg_0350.
(3) N-Acetyl-L-glutamate 5-phosphate <=> N-Acetyl-L-glutamate 5-semialdehyde. N-Acetyl-L-glutamate 5-semialdehyde + Orthophosphate + NADP+ <=> N-Acetyl-L-glutamate 5-phosphate + NADPH + H+ (R03443, EC 1.2.1.38). Catalysed by N-acetyl-gamma-glutamyl-phosphate reductase: Cagg_0273.
(4) N-Acetyl-L-glutamate 5-semialdehyde <=> N-Acetylornithine. N-Acetylornithine + 2-Oxoglutarate <=> N-Acetyl-L-glutamate 5-semialdehyde + L-Glutamate (R02283, EC 2.6.1.11). Catalysed by acetylornithine/N-succinyldiaminopimelate aminotransferase: Cagg_1842.
(5) N-Acetylornithine <=> L-Ornithine. N-Acetylornithine + H2O <=> Acetate + L-Ornithine (R00669, EC 3.5.1.16). Catalysed by acetylornithine deacetylase: Cagg_0025. Alternatively: N-Acetylornithine + L-Glutamate <=> L-Ornithine + N-Acetyl-L-glutamate (R02282, EC 2.3.1.35). Catalysed by glutamate N-acetyltransferase / amino-acid N-acetyltransferase: Cagg_0266.

## Reaction sequence 14
(1) Glycerone phosphate <=> D-Glyceraldehyde 3-phosphate. D-Glyceraldehyde 3-phosphate <=> Glycerone phosphate (R01015, EC 5.3.1.1). Catalysed by triosephosphate isomerase (TIM): Cagg_0927.
(2) D-Glyceraldehyde 3-phosphate <=> 3-Phospho-D-glyceroyl phosphate. D-Glyceraldehyde 3-phosphate + Orthophosphate + NAD+ <=> 3-Phospho-D-glyceroyl phosphate + NADH + H+ (R01061, EC 1.2.1.12). Catalysed by glyceraldehyde 3-phosphate dehydrogenase (phosphorylating): Cagg_3726.
(3) 3-Phospho-D-glyceroyl phosphate <=> 3-Phospho-D-glycerate. ATP + 3-Phospho-D-glycerate <=> ADP + 3-Phospho-D-glyceroyl phosphate (R01512, EC 2.7.2.3). Catalysed by phosphoglycerate kinase: Cagg_0642.
(4) 3-Phospho-D-glycerate <=> 2-Phospho-D-glycerate. 2-Phospho-D-glycerate <=> 3-Phospho-D-glycerate (R01518, EC 5.4.2.11, 5.4.2.12). Catalysed by 2,3-bisphosphoglycerate-dependent phosphoglycerate mutase: Cagg_0909; 2,3-bisphosphoglycerate-independent phosphoglycerate mutase: Cagg_1890.
(5) 2-Phospho-D-glycerate <=> Phosphoenolpyruvate. 2-Phospho-D-glycerate <=> Phosphoenolpyruvate + H2O (R00658, EC 4.2.1.11). Catalysed by enolase 1/2/3: Cagg_3739.
(6) Phosphoenolpyruvate <=> Pyruvate. ATP + Pyruvate <=> ADP + Phosphoenolpyruvate (R00200, EC 2.7.1.40). Catalysed by pyruvate kinase: Cagg_0312.

## Reaction sequence 15
(1) L-2-Aminoadipate <=> LysW-gamma-L-alpha-aminoadipate. L-2-Aminoadipate + alpha-Aminoadipate carrier protein LysW + ATP <=> LysW-gamma-L-alpha-aminoadipate + ADP + Orthophosphate (R09775, EC 6.3.2.43). Catalysed by [lysine-biosynthesis-protein LysW]---L-2-aminoadipate ligase: Cagg_3597.
(2) LysW-gamma-L-alpha-aminoadipate <=> LysW-gamma-L-alpha-aminoadipyl 6-phosphate. LysW-gamma-L-alpha-aminoadipate + ATP <=> LysW-gamma-L-alpha-aminoadipyl 6-phosphate + ADP (R09776, EC 2.7.2.17). Catalysed by [amino group carrier protein]-L-2-aminoadipate/L-glutamate 6-kinase: Cagg_1877.
(3) LysW-gamma-L-alpha-aminoadipyl 6-phosphate <=> LysW-gamma-L-alpha-aminoadipate 6-semialdehyde. LysW-gamma-L-alpha-aminoadipyl 6-phosphate + NADPH + H+ <=> LysW-gamma-L-alpha-aminoadipate 6-semialdehyde + NADP+ + Orthophosphate (R09777, EC 1.2.1.103). Catalysed by [amino group carrier protein]-6-phospho-L-2-aminoadipate/5-phospho-L-glutamate reductase: Cagg_3596.
(4) LysW-gamma-L-alpha-aminoadipate 6-semialdehyde <=> LysW-gamma-L-lysine. LysW-gamma-L-alpha-aminoadipate 6-semialdehyde + L-Glutamate <=> LysW-gamma-L-lysine + 2-Oxoglutarate (R09778, EC 2.6.1.118). Catalysed by [amino-group carrier protein]-gamma-(L-lysyl/L-ornithyl)-L-glutamate aminotransferase: Cagg_0221.
(5) LysW-gamma-L-lysine <=> L-Lysine. LysW-gamma-L-lysine + H2O <=> L-Lysine + alpha-Aminoadipate carrier protein LysW (R09779, EC 3.5.1.130). Catalysed by [amino group carrier protein]-lysine/ornithine hydrolase: Cagg_2180.

## Reaction sequence 16
(1) IMP <=> Xanthosine 5'-phosphate. IMP + NAD+ + H2O <=> Xanthosine 5'-phosphate + NADH + H+ (R01130, EC 1.1.1.205). Catalysed by IMP dehydrogenase: Cagg_3391.
(2) Xanthosine 5'-phosphate <=> GMP. ATP + Xanthosine 5'-phosphate + Ammonia <=> AMP + Diphosphate + GMP (R01230, EC 6.3.5.2). Catalysed by GMP synthase (glutamine-hydrolysing): Cagg_1667. Alternatively: ATP + Xanthosine 5'-phosphate + L-Glutamine + H2O <=> AMP + Diphosphate + GMP + L-Glutamate (R01231, EC 6.3.5.2). Catalysed by GMP synthase (glutamine-hydrolysing): Cagg_1667.
(3) GMP <=> GDP. ATP + GMP <=> ADP + GDP (R00332, EC 2.7.4.8). Catalysed by guanylate kinase: Cagg_1870.
(4) GDP <=> GTP. ATP + GDP <=> ADP + GTP (R00330, EC 2.7.4.6). Catalysed by nucleoside-diphosphate kinase: Cagg_2814.

## Reaction sequence 17
(1) UMP <=> UDP. ATP + UMP <=> ADP + UDP (R00158, EC 2.7.4.22). Catalysed by uridylate kinase: Cagg_0527.
(2) UDP <=> UTP. ATP + UDP <=> ADP + UTP (R00156, EC 2.7.4.6). Catalysed by nucleoside-diphosphate kinase: Cagg_2814.
(3) UTP <=> CTP. ATP + UTP + Ammonia <=> ADP + Orthophosphate + CTP (R00571, EC 6.3.4.2). Catalysed by CTP synthase: Cagg_1743. Alternatively: ATP + UTP + L-Glutamine + H2O <=> ADP + Orthophosphate + CTP + L-Glutamate (R00573, EC 6.3.4.2). Catalysed by CTP synthase: Cagg_1743.
(4) CTP <=> CDP. ATP + CDP <=> ADP + CTP (R00570, EC 2.7.4.6). Catalysed by nucleoside-diphosphate kinase: Cagg_2814.

## Reaction sequence 18
(1) 2-Oxoglutarate + Acetyl-CoA <=> (R)-2-Hydroxybutane-1,2,4-tricarboxylate. Acetyl-CoA + H2O + 2-Oxoglutarate <=> (R)-2-Hydroxybutane-1,2,4-tricarboxylate + CoA (R00271, EC 2.3.3.14). Catalysed by homocitrate synthase: Cagg_3603.
(2) (R)-2-Hydroxybutane-1,2,4-tricarboxylate <=> (Z)-But-1-ene-1,2,4-tricarboxylate. (R)-2-Hydroxybutane-1,2,4-tricarboxylate <=> (Z)-But-1-ene-1,2,4-tricarboxylate + H2O (R03444, EC 4.2.1.114). Catalysed by methanogen homoaconitase large subunit: Cagg_3602; methanogen homoaconitase small subunit: Cagg_3601.
(3) (Z)-But-1-ene-1,2,4-tricarboxylate <=> Homoisocitrate. Homoisocitrate <=> (Z)-But-1-ene-1,2,4-tricarboxylate + H2O (R04371, EC 4.2.1.114). Catalysed by methanogen homoaconitase large subunit: Cagg_3602; methanogen homoaconitase small subunit: Cagg_3601.
* Alternative to steps 2-3: (R)-2-Hydroxybutane-1,2,4-tricarboxylate <=> Homoisocitrate (R09720, EC 4.2.1.114). Catalysed by methanogen homoaconitase large subunit: Cagg_3602; methanogen homoaconitase small subunit: Cagg_3601.
(4) Homoisocitrate <=> 2-Oxoadipate. Homoisocitrate + NAD+ <=> 2-Oxoadipate + CO2 + NADH + H+ (R01934, EC 1.1.1.87). Catalysed by homoisocitrate dehydrogenase: Cagg_3600.

## Reaction sequence 19
(1) L-Aspartate <=> Iminoaspartate. L-Aspartate + Oxygen <=> Iminoaspartate + Hydrogen peroxide (R00481, EC 1.4.3.16). Catalysed by L-aspartate oxidase: Cagg_1773.
(2) Iminoaspartate <=> Quinolinate. Quinolinate + 2 H2O + Orthophosphate <=> Iminoaspartate + Glycerone phosphate (R04292, EC 2.5.1.72). Catalysed by quinolinate synthase: Cagg_1772.
(3) Quinolinate <=> Nicotinate D-ribonucleotide. Nicotinate D-ribonucleotide + Diphosphate + CO2 <=> Quinolinate + 5-Phospho-alpha-D-ribose 1-diphosphate (R03348, EC 2.4.2.19). Catalysed by nicotinate-nucleotide pyrophosphorylase (carboxylating): Cagg_1774.
(4) Nicotinate D-ribonucleotide <=> Deamino-NAD+. ATP + Nicotinate D-ribonucleotide <=> Diphosphate + Deamino-NAD+ (R03005, EC 2.7.7.18). Catalysed by nicotinate-nucleotide adenylyltransferase: Cagg_3085.
(5) Deamino-NAD+ <=> NAD+. ATP + Deamino-NAD+ + L-Glutamine + H2O <=> AMP + Diphosphate + NAD+ + L-Glutamate (R00257, EC 6.3.5.1). Catalysed by NAD+ synthase (glutamine-hydrolysing): Cagg_2533.

## Reaction sequence 20
(1) Pantothenate <=> D-4'-Phosphopantothenate. ATP + Pantothenate <=> ADP + D-4'-Phosphopantothenate (R03018, EC 2.7.1.33). Catalysed by type I pantothenate kinase: Cagg_2526.
(2) D-4'-Phosphopantothenate <=> (R)-4'-Phosphopantothenoyl-L-cysteine. CTP + D-4'-Phosphopantothenate + L-Cysteine <=> CMP + Diphosphate + (R)-4'-Phosphopantothenoyl-L-cysteine (R04231, EC 6.3.2.5). Catalysed by phosphopantothenoylcysteine decarboxylase / phosphopantothenate---cysteine ligase: Cagg_0158.
(3) (R)-4'-Phosphopantothenoyl-L-cysteine <=> Pantetheine 4'-phosphate. (R)-4'-Phosphopantothenoyl-L-cysteine <=> Pantetheine 4'-phosphate + CO2 (R03269, EC 4.1.1.36). Catalysed by phosphopantothenoylcysteine decarboxylase / phosphopantothenate---cysteine ligase: Cagg_0158.
(4) Pantetheine 4'-phosphate <=> Dephospho-CoA. ATP + Pantetheine 4'-phosphate <=> Diphosphate + Dephospho-CoA (R03035, EC 2.7.7.3). Catalysed by pantetheine-phosphate adenylyltransferase: Cagg_2991.
(5) Dephospho-CoA <=> CoA. ATP + Dephospho-CoA <=> ADP + CoA (R00130, EC 2.7.1.24). Catalysed by dephospho-CoA kinase: Cagg_1420.

## Reaction sequence 21
(1) GTP <=> (8S)-3',8-Cyclo-7,8-dihydroguanosine 5'-triphosphate. GTP + S-Adenosyl-L-methionine + Reduced acceptor <=> (8S)-3',8-Cyclo-7,8-dihydroguanosine 5'-triphosphate + 5'-Deoxyadenosine + L-Methionine + Acceptor (R09394, EC 4.1.99.22). Catalysed by GTP 3',8-cyclase: Cagg_2491.
(2) (8S)-3',8-Cyclo-7,8-dihydroguanosine 5'-triphosphate <=> Precursor Z. (8S)-3',8-Cyclo-7,8-dihydroguanosine 5'-triphosphate + H2O <=> Precursor Z + Diphosphate (R11372, EC 4.6.1.17). Catalysed by cyclic pyranopterin monophosphate synthase: Cagg_2842.
(3) Precursor Z <=> Molybdopterin. Precursor Z + 2 Thiocarboxy-[sulfur-carrier protein] <=> Molybdopterin + 2 Sulfur-carrier protein (R09395, EC 2.8.1.12). Catalysed by molybdopterin synthase catalytic subunit: Cagg_1585.
(4) Molybdopterin <=> Adenylated molybdopterin. ATP + Molybdopterin <=> Diphosphate + Adenylated molybdopterin (R09726, EC 2.7.7.75). Catalysed by molybdopterin adenylyltransferase: Cagg_3148.
(5) Adenylated molybdopterin <=> Molybdoenzyme molybdenum cofactor. Adenylated molybdopterin + Molybdate <=> Molybdoenzyme molybdenum cofactor + AMP + H2O (R09735, EC 2.10.1.1). Catalysed by molybdopterin molybdotransferase: Cagg_1163, Cagg_1164, Cagg_1560.

## Reaction sequence 22
(1) D-Fructose 6-phosphate <=> D-Mannose 6-phosphate. D-Mannose 6-phosphate <=> D-Fructose 6-phosphate (R00772, EC 5.3.1.8). Catalysed by mannose-6-phosphate isomerase: Cagg_1723.
(2) D-Mannose 6-phosphate <=> D-Mannose 1-phosphate (R01818, EC 5.4.2.8). Catalysed by phosphomannomutase: Cagg_0585; phosphomannomutase / phosphoglucomutase: Cagg_1993; mannose-1-phosphate guanylyltransferase / phosphomannomutase: Cagg_3774.
(3) D-Mannose 1-phosphate <=> GDP-mannose. GTP + D-Mannose 1-phosphate <=> Diphosphate + GDP-mannose (R00885, EC 2.7.7.13). Catalysed by mannose-1-phosphate guanylyltransferase: Cagg_0940; mannose-1-phosphate guanylyltransferase / phosphomannomutase: Cagg_3774.
(4) GDP-mannose <=> GDP-4-dehydro-6-deoxy-D-mannose. GDP-mannose <=> GDP-4-dehydro-6-deoxy-D-mannose + H2O (R00888, EC 4.2.1.47). Catalysed by GDPmannose 4,6-dehydratase: Cagg_2084.
(5) GDP-4-dehydro-6-deoxy-D-mannose <=> GDP-4-amino-4,6-dideoxy-alpha-D-mannose. GDP-4-amino-4,6-dideoxy-alpha-D-mannose + 2-Oxoglutarate <=> GDP-4-dehydro-6-deoxy-D-mannose + L-Glutamate (R10460, EC 2.6.1.102). Catalysed by perosamine synthetase: Cagg_1998.

## Reaction sequence 23
(1) Tetrahydrofolate <=> 5,10-Methylenetetrahydrofolate. 5,10-Methylenetetrahydrofolate + Glycine + H2O <=> Tetrahydrofolate + L-Serine (R00945, EC 2.1.2.1). Catalysed by glycine hydroxymethyltransferase: Cagg_3468.
(2) 5,10-Methylenetetrahydrofolate <=> 5,10-Methenyltetrahydrofolate. 5,10-Methylenetetrahydrofolate + NADP+ <=> 5,10-Methenyltetrahydrofolate + NADPH (R01220, EC 1.5.1.5). Catalysed by methylenetetrahydrofolate dehydrogenase (NADP+) / methenyltetrahydrofolate cyclohydrolase: Cagg_0060.
(3) 5,10-Methenyltetrahydrofolate <=> 10-Formyltetrahydrofolate. 5,10-Methenyltetrahydrofolate + H2O <=> 10-Formyltetrahydrofolate + H+ (R01655, EC 3.5.4.9). Catalysed by methylenetetrahydrofolate dehydrogenase (NADP+) / methenyltetrahydrofolate cyclohydrolase: Cagg_0060; methenyltetrahydrofolate cyclohydrolase: Cagg_0059.
(4) 10-Formyltetrahydrofolate <=> Tetrahydrofolate. Tetrahydrofolate + Formate + ATP <=> ADP + Orthophosphate + 10-Formyltetrahydrofolate (R00943, EC 6.3.4.3). Catalysed by formate--tetrahydrofolate ligase: Cagg_0024.

## Reaction sequence 24 (genes listed for only part of it)
(1) L-Histidine <=> Urocanate. L-Histidine <=> Urocanate + Ammonia (R01168, EC 4.3.1.3). Catalysed by histidine ammonia-lyase: Cagg_1658.
(2) Urocanate <=> 4-Imidazolone-5-propanoate. 4-Imidazolone-5-propanoate <=> Urocanate + H2O (R02914, EC 4.2.1.49). Catalysed by urocanate hydratase: Cagg_1660.
(3) 4-Imidazolone-5-propanoate <=> N-Formimino-L-glutamate. 4-Imidazolone-5-propanoate + H2O <=> N-Formimino-L-glutamate (R02288, EC 3.5.2.7). Catalysed by imidazolonepropionase: Cagg_1659.
(4) N-Formimino-L-glutamate <=> N-Formyl-L-glutamate. Reaction R02286. No gene is listed for this step.
(5) N-Formyl-L-glutamate <=> L-Glutamate. Reaction R00525. No gene is listed for this step.
* Alternative to steps 4-5: N-Formimino-L-glutamate <=> L-Glutamate. N-Formimino-L-glutamate + H2O <=> L-Glutamate + Formamide (R02285, EC 3.5.3.8). Catalysed by formiminoglutamase: Cagg_3735.

## Reaction sequence 25
(1) Glycine + Lipoylprotein <=> [Protein]-S8-aminomethyldihydrolipoyllysine + CO2 (R03425, EC 1.4.4.2). Catalysed by glycine cleavage system P protein (glycine dehydrogenase) subunit 1: Cagg_0251; glycine cleavage system P protein (glycine dehydrogenase) subunit 2: Cagg_0249.
(2) [Protein]-S8-aminomethyldihydrolipoyllysine + Tetrahydrofolate <=> Dihydrolipoylprotein + 5,10-Methylenetetrahydrofolate + Ammonia (R04125, EC 2.1.2.10). Catalysed by glycine cleavage system T protein (aminomethyltransferase): Cagg_0253.
(3) Dihydrolipoylprotein <=> Lipoylprotein. Dihydrolipoylprotein + NAD+ <=> Lipoylprotein + NADH + H+ (R03815, EC 1.8.1.4). Catalysed by dihydrolipoyl dehydrogenase: Cagg_1128.
(4) From the substrate of step 2: Glycine + Tetrahydrofolate <=> Ammonia + 5,10-Methylenetetrahydrofolate. Glycine + Tetrahydrofolate + NAD+ <=> 5,10-Methylenetetrahydrofolate + Ammonia + CO2 + NADH + H+ (R01221, EC 1.4.1.27). Catalysed by glycine cleavage system P protein (glycine dehydrogenase) subunit 1: Cagg_0251; glycine cleavage system P protein (glycine dehydrogenase) subunit 2: Cagg_0249; dihydrolipoyl dehydrogenase: Cagg_1128; glycine cleavage system T protein (aminomethyltransferase): Cagg_0253; glycine cleavage system H protein: Cagg_0252.

## Reaction sequence 26
(1) 3-Methyl-2-oxobutanoic acid + Acetyl-CoA <=> alpha-Isopropylmalate. alpha-Isopropylmalate + CoA <=> Acetyl-CoA + 3-Methyl-2-oxobutanoic acid + H2O (R01213, EC 2.3.3.13). Catalysed by 2-isopropylmalate synthase: Cagg_1243.
(2) alpha-Isopropylmalate => (2R,3S)-3-Isopropylmalate. alpha-Isopropylmalate <=> 2-Isopropylmaleate + H2O (R03968, EC 4.2.1.33). Catalysed by 3-isopropylmalate/(R)-2-methylmalate dehydratase large subunit: Cagg_1245; 3-isopropylmalate/(R)-2-methylmalate dehydratase small subunit: Cagg_1246. Then: (2R,3S)-3-Isopropylmalate <=> 2-Isopropylmaleate + H2O (R04001, EC 4.2.1.33). Catalysed by 3-isopropylmalate/(R)-2-methylmalate dehydratase large subunit: Cagg_1245; 3-isopropylmalate/(R)-2-methylmalate dehydratase small subunit: Cagg_1246.
(3) (2R,3S)-3-Isopropylmalate <=> 4-Methyl-2-oxopentanoate. (2R,3S)-3-Isopropylmalate + NAD+ <=> (2S)-2-Isopropyl-3-oxosuccinate + NADH + H+ (R04426, EC 1.1.1.85). Catalysed by 3-isopropylmalate dehydrogenase: Cagg_0588. Then: 4-Methyl-2-oxopentanoate + CO2 <=> (2S)-2-Isopropyl-3-oxosuccinate (R01652). Non-enzymatic.

## Reaction sequence 27
(1) Pyruvate + Thiamin diphosphate => 2-(alpha-Hydroxyethyl)thiamine diphosphate. Pyruvate + Thiamin diphosphate <=> 2-(alpha-Hydroxyethyl)thiamine diphosphate + CO2 (R00014, EC 1.2.4.1, 2.2.1.6). Catalysed by pyruvate dehydrogenase E1 component subunit alpha: Cagg_1615; pyruvate dehydrogenase E1 component subunit beta: Cagg_1616; pyruvate dehydrogenase E1 component: Cagg_0632; acetolactate synthase I/II/III large subunit: Cagg_1240; acetolactate synthase I/III small subunit: Cagg_1241.
(2) 2-(alpha-Hydroxyethyl)thiamine diphosphate + Enzyme N6-(lipoyl)lysine <=> [Dihydrolipoyllysine-residue acetyltransferase] S-acetyldihydrolipoyllysine + Thiamin diphosphate (R03270, EC 1.2.4.1). Catalysed by pyruvate dehydrogenase E1 component subunit alpha: Cagg_1615; pyruvate dehydrogenase E1 component subunit beta: Cagg_1616; pyruvate dehydrogenase E1 component: Cagg_0632.
(3) [Dihydrolipoyllysine-residue acetyltransferase] S-acetyldihydrolipoyllysine => Acetyl-CoA + Enzyme N6-(dihydrolipoyl)lysine. Acetyl-CoA + Enzyme N6-(dihydrolipoyl)lysine <=> CoA + [Dihydrolipoyllysine-residue acetyltransferase] S-acetyldihydrolipoyllysine (R02569, EC 2.3.1.12). Catalysed by pyruvate dehydrogenase E2 component (dihydrolipoyllysine-residue acetyltransferase): Cagg_1617.
* Alternative to steps 1-3: Pyruvate <=> Acetyl-CoA. Pyruvate + CoA + NAD+ <=> Acetyl-CoA + CO2 + NADH + H+ (R00209, EC 1.2.1.104). Catalysed by pyruvate dehydrogenase E1 component subunit alpha: Cagg_1615; pyruvate dehydrogenase E1 component subunit beta: Cagg_1616; pyruvate dehydrogenase E1 component: Cagg_0632; dihydrolipoyl dehydrogenase: Cagg_1128; pyruvate dehydrogenase E2 component (dihydrolipoyllysine-residue acetyltransferase): Cagg_1617. Alternatively: 2 Reduced ferredoxin + Acetyl-CoA + CO2 + 2 H+ <=> 2 Oxidized ferredoxin + Pyruvate + CoA (R01196, EC 1.2.7.1, 1.2.7.11). Catalysed by 2-oxoglutarate/2-oxoacid ferredoxin oxidoreductase subunit alpha: Cagg_2110, Cagg_3652; 2-oxoglutarate/2-oxoacid ferredoxin oxidoreductase subunit beta: Cagg_2109, Cagg_3651; pyruvate-ferredoxin/flavodoxin oxidoreductase: Cagg_2636. Alternatively: Pyruvate + CoA + Oxidized flavodoxin <=> Acetyl-CoA + CO2 + Reduced flavodoxin (R10866, EC 1.2.8.1). Catalysed by pyruvate-ferredoxin/flavodoxin oxidoreductase: Cagg_2636.
(4) Enzyme N6-(dihydrolipoyl)lysine <=> Enzyme N6-(lipoyl)lysine. Reaction R07618 (Cagg_1128), as in step 6 of reaction sequence 3.

## Reaction sequence 28
(1) Octanoyl-[acp] <=> [Lipoyl-carrier protein E2]-N6-octanoyl-L-lysine. Octanoyl-[acp] + Lipoyl-carrier protein E2 <=> [Lipoyl-carrier protein E2]-N6-octanoyl-L-lysine + Acyl-carrier protein (R12427, EC 2.3.1.181). Catalysed by lipoyl(octanoyl) transferase: Cagg_1130.
(2) [Lipoyl-carrier protein E2]-N6-octanoyl-L-lysine <=> Enzyme N6-(dihydrolipoyl)lysine. [Lipoyl-carrier protein E2]-N6-octanoyl-L-lysine + [Fe-S] cluster scaffold protein carrying a [4Fe-4S]2+ cluster + 2 S-Adenosyl-L-methionine + 2 Reduced [2Fe-2S] ferredoxin + 8 H+ <=> Enzyme N6-(dihydrolipoyl)lysine + [Fe-S] cluster scaffold protein + 2 Hydrogen sulfide + 4 Fe2+ + 2 L-Methionine + 2 5'-Deoxyadenosine + 2 Oxidized [2Fe-2S] ferredoxin (R12423, EC 2.8.1.8). Catalysed by lipoyl synthase: Cagg_1129.
(3) From the substrate of step 1: Octanoyl-[acp] <=> [Glycine cleavage system H]-N6-octanoyl-L-lysine. Octanoyl-[acp] + Glycine cleavage system H <=> [Glycine cleavage system H]-N6-octanoyl-L-lysine + Acyl-carrier protein (R12428, EC 2.3.1.181). Catalysed by lipoyl(octanoyl) transferase: Cagg_1130.
(4) [Glycine cleavage system H]-N6-octanoyl-L-lysine <=> Dihydrolipoylprotein. [Glycine cleavage system H]-N6-octanoyl-L-lysine + [Fe-S] cluster scaffold protein carrying a [4Fe-4S]2+ cluster + 2 S-Adenosyl-L-methionine + 2 Reduced [2Fe-2S] ferredoxin + 8 H+ <=> Dihydrolipoylprotein + [Fe-S] cluster scaffold protein + 2 Hydrogen sulfide + 4 Fe2+ + 2 L-Methionine + 2 5'-Deoxyadenosine + 2 Oxidized [2Fe-2S] ferredoxin (R12424, EC 2.8.1.8). Catalysed by lipoyl synthase: Cagg_1129.

## Reaction sequence 29
(1) 5-(2-Hydroxyethyl)-4-methylthiazole <=> 4-Methyl-5-(2-phosphooxyethyl)thiazole. ATP + 5-(2-Hydroxyethyl)-4-methylthiazole <=> ADP + 4-Methyl-5-(2-phosphooxyethyl)thiazole (R04448, EC 2.7.1.50). Catalysed by hydroxyethylthiazole kinase: Cagg_3165.
(2) New starting compound: 4-Amino-5-hydroxymethyl-2-methylpyrimidine <=> 4-Amino-2-methyl-5-(phosphooxymethyl)pyrimidine. ATP + 4-Amino-5-hydroxymethyl-2-methylpyrimidine <=> ADP + 4-Amino-2-methyl-5-(phosphooxymethyl)pyrimidine (R03471, EC 2.7.1.49). Catalysed by hydroxymethylpyrimidine/phosphomethylpyrimidine kinase: Cagg_3167.
(3) 4-Amino-2-methyl-5-(phosphooxymethyl)pyrimidine <=> 4-Amino-5-hydroxymethyl-2-methylpyrimidine diphosphate. ATP + 4-Amino-2-methyl-5-(phosphooxymethyl)pyrimidine <=> ADP + 4-Amino-5-hydroxymethyl-2-methylpyrimidine diphosphate (R04509, EC 2.7.4.7). Catalysed by hydroxymethylpyrimidine/phosphomethylpyrimidine kinase: Cagg_3167.
(4) 4-Amino-5-hydroxymethyl-2-methylpyrimidine diphosphate + 4-Methyl-5-(2-phosphooxyethyl)thiazole <=> Thiamin monophosphate. 4-Amino-5-hydroxymethyl-2-methylpyrimidine diphosphate + 4-Methyl-5-(2-phosphooxyethyl)thiazole <=> Diphosphate + Thiamin monophosphate (R03223, EC 2.5.1.3). Catalysed by thiamine-phosphate pyrophosphorylase: Cagg_3166.

## Reaction sequence 30
(1) 3-Phospho-D-glycerate <=> 3-Phosphonooxypyruvate. 3-Phospho-D-glycerate + NAD+ <=> 3-Phosphonooxypyruvate + NADH + H+ (R01513, EC 1.1.1.95). Catalysed by D-3-phosphoglycerate dehydrogenase / 2-oxoglutarate reductase: Cagg_3620.
(2) 3-Phosphonooxypyruvate <=> O-Phospho-L-serine. O-Phospho-L-serine + 2-Oxoglutarate <=> 3-Phosphonooxypyruvate + L-Glutamate (R04173, EC 2.6.1.52). Catalysed by phosphoserine aminotransferase: Cagg_2443.
(3) O-Phospho-L-serine <=> L-Serine. O-Phospho-L-serine + H2O <=> L-Serine + Orthophosphate (R00582, EC 3.1.3.3). Catalysed by phosphoserine phosphatase: Cagg_3375.

## Reaction sequence 31
(1) Dimethylallyl diphosphate + Isopentenyl diphosphate <=> Geranyl diphosphate. Dimethylallyl diphosphate + Isopentenyl diphosphate <=> Diphosphate + Geranyl diphosphate (R01658, EC 2.5.1.1). Catalysed by geranylgeranyl diphosphate synthase, type I: Cagg_1604.
(2) Geranyl diphosphate + Isopentenyl diphosphate <=> trans,trans-Farnesyl diphosphate. Geranyl diphosphate + Isopentenyl diphosphate <=> Diphosphate + trans,trans-Farnesyl diphosphate (R02003, EC 2.5.1.10). Catalysed by geranylgeranyl diphosphate synthase, type I: Cagg_1604.
(3) trans,trans-Farnesyl diphosphate + Isopentenyl diphosphate <=> Geranylgeranyl diphosphate. trans,trans-Farnesyl diphosphate + Isopentenyl diphosphate <=> Diphosphate + Geranylgeranyl diphosphate (R02061, EC 2.5.1.29). Catalysed by geranylgeranyl diphosphate synthase, type I: Cagg_1604.

## Reaction sequence 32 (genes listed for only part of it)
(1) IMP <=> N6-(1,2-Dicarboxyethyl)-AMP. GTP + IMP + L-Aspartate <=> GDP + Orthophosphate + N6-(1,2-Dicarboxyethyl)-AMP (R01135, EC 6.3.4.4). Catalysed by adenylosuccinate synthase: Cagg_1841.
(2) N6-(1,2-Dicarboxyethyl)-AMP <=> AMP. N6-(1,2-Dicarboxyethyl)-AMP <=> Fumarate + AMP (R01083, EC 4.3.2.2). Catalysed by adenylosuccinate lyase: Cagg_1673.
(3) AMP => ADP. Reaction R00127 or R00333. No gene is listed for this step.
(4) ADP <=> ATP. ATP + NDP <=> ADP + Nucleoside triphosphate (R00331, EC 2.7.4.6). Catalysed by nucleoside-diphosphate kinase: Cagg_2814.

## Reaction sequence 33
(1) L-Glutamate <=> L-Glutamyl 5-phosphate. ATP + L-Glutamate <=> ADP + L-Glutamyl 5-phosphate (R00239, EC 2.7.2.11). Catalysed by glutamate 5-kinase: Cagg_2272.
(2) L-Glutamyl 5-phosphate <=> L-Glutamate 5-semialdehyde. L-Glutamate 5-semialdehyde + Orthophosphate + NADP+ <=> L-Glutamyl 5-phosphate + NADPH + H+ (R03313, EC 1.2.1.41). Catalysed by glutamate-5-semialdehyde dehydrogenase: Cagg_3350.
(3) L-Glutamate 5-semialdehyde <=> (S)-1-Pyrroline-5-carboxylate. L-Glutamate 5-semialdehyde <=> (S)-1-Pyrroline-5-carboxylate + H2O (R03314). Non-enzymatic.
(4) (S)-1-Pyrroline-5-carboxylate <=> L-Proline. L-Proline + NADP+ <=> (S)-1-Pyrroline-5-carboxylate + NADPH + H+ (R01251, EC 1.5.1.2). Catalysed by pyrroline-5-carboxylate reductase: Cagg_2947.

## Reaction sequence 34 (genes listed for only part of it)
(1) Acetyl-CoA <=> Malonyl-CoA. Reaction R00742 (Cagg_0282, Cagg_2379, Cagg_2380, Cagg_0915, Cagg_2537), as in step 1 of reaction sequence 2.
(2) Malonyl-CoA <=> Malonyl-[acyl-carrier protein]. Malonyl-CoA + Acyl-carrier protein <=> CoA + Malonyl-[acyl-carrier protein] (R01626, EC 2.3.1.39). Catalysed by [acyl-carrier-protein] S-malonyltransferase: Cagg_2986.
(3) From the substrate of step 1: Acetyl-CoA <=> Acetyl-[acyl-carrier protein]. Reaction R01624. No gene is listed for this step.
(4) Acetyl-[acyl-carrier protein] + Malonyl-[acyl-carrier protein] <=> Acetoacetyl-[acp]. Reaction R04355. No gene is listed for this step.
* Alternative to steps 3-4: Acetyl-CoA + Malonyl-[acyl-carrier protein] <=> Acetoacetyl-[acp]. Acetyl-CoA + Malonyl-[acyl-carrier protein] <=> Acetoacetyl-[acp] + CoA + CO2 (R10707, EC 2.3.1.180). Catalysed by 3-oxoacyl-[acyl-carrier-protein] synthase III: Cagg_2987.

## Reaction sequence 35
(1) Carbamoyl phosphate + L-Ornithine <=> L-Citrulline. Carbamoyl phosphate + L-Ornithine <=> Orthophosphate + L-Citrulline (R01398, EC 2.1.3.3). Catalysed by ornithine carbamoyltransferase: Cagg_2339.
(2) L-Citrulline + L-Aspartate <=> N-(L-Arginino)succinate. ATP + L-Citrulline + L-Aspartate <=> AMP + Diphosphate + N-(L-Arginino)succinate (R01954, EC 6.3.4.5). Catalysed by argininosuccinate synthase: Cagg_0414.
(3) N-(L-Arginino)succinate <=> L-Arginine + Fumarate. N-(L-Arginino)succinate <=> Fumarate + L-Arginine (R01086, EC 4.3.2.1). Catalysed by argininosuccinate lyase: Cagg_0264.

## Reaction sequence 36
(1) L-Serine <=> O-Acetyl-L-serine. L-Serine + Acetyl-CoA <=> O-Acetyl-L-serine + CoA (R00586, EC 2.3.1.30). Catalysed by serine O-acetyltransferase: Cagg_2375.
(2) O-Acetyl-L-serine + Hydrogen sulfide <=> L-Cysteine. O-Acetyl-L-serine + Hydrogen sulfide <=> L-Cysteine + Acetate (R00897, EC 2.5.1.47). Catalysed by cysteine synthase: Cagg_2021.

## Reaction sequence 37 (genes listed for only part of it)
(1) D-Glucose 1-phosphate <=> dTDP-glucose. dTTP + D-Glucose 1-phosphate <=> Diphosphate + dTDP-glucose (R02328, EC 2.7.7.24). Catalysed by glucose-1-phosphate thymidylyltransferase: Cagg_2775; UDP-N-acetylglucosamine diphosphorylase / glucose-1-phosphate thymidylyltransferase / UDP-N-acetylgalactosamine diphosphorylase / glucosamine-1-phosphate N-acetyltransferase / galactosamine-1-phosphate N-acetyltransferase: Cagg_2516.
(2) dTDP-glucose <=> dTDP-4-oxo-6-deoxy-D-glucose. Reaction R06513. No gene is listed for this step.
(3) dTDP-4-oxo-6-deoxy-D-glucose <=> dTDP-4-dehydro-beta-L-rhamnose (R06514, EC 5.1.3.13). Catalysed by dTDP-4-dehydrorhamnose 3,5-epimerase: Cagg_2146.
(4) dTDP-4-dehydro-beta-L-rhamnose <=> dTDP-L-rhamnose. Reaction R02777. No gene is listed for this step.

## Reaction sequence 38
(1) UDP-glucose <=> UDP-glucuronate. UDP-glucose + H2O + 2 NAD+ <=> UDP-glucuronate + 2 NADH + 2 H+ (R00286, EC 1.1.1.22). Catalysed by UDPglucose 6-dehydrogenase: Cagg_1110.
(2) UDP-glucuronate <=> UDP-D-galacturonate (R01385, EC 5.1.3.6). Catalysed by UDP-glucuronate 4-epimerase: Cagg_0141, Cagg_1677.

## Reaction sequence 39 (genes listed for only part of it)
(1) Palmitoyl-CoA <=> trans-Hexadec-2-enoyl-CoA. Reaction R01279. No gene is listed for this step.
(2) trans-Hexadec-2-enoyl-CoA <=> (S)-3-Hydroxyhexadecanoyl-CoA. (S)-3-Hydroxyhexadecanoyl-CoA <=> trans-Hexadec-2-enoyl-CoA + H2O (R04738, EC 4.2.1.17). Catalysed by enoyl-CoA hydratase: Cagg_1174.
(3) (S)-3-Hydroxyhexadecanoyl-CoA <=> 3-Oxopalmitoyl-CoA. (S)-3-Hydroxyhexadecanoyl-CoA + NAD+ <=> 3-Oxopalmitoyl-CoA + NADH + H+ (R04737, EC 1.1.1.35). Catalysed by 3-hydroxyacyl-CoA dehydrogenase: Cagg_0347.
(4) 3-Oxopalmitoyl-CoA <=> Tetradecanoyl-CoA + Acetyl-CoA. Tetradecanoyl-CoA + Acetyl-CoA <=> CoA + 3-Oxopalmitoyl-CoA (R03991, EC 2.3.1.16). Catalysed by acetyl-CoA acyltransferase: Cagg_0348.
(5) Tetradecanoyl-CoA <=> trans-Tetradec-2-enoyl-CoA. Reaction R03990. No gene is listed for this step.

This pathway is Metabolic pathways - Chloroflexus aggregans.
KEGG pathway cag01100
